A KEGG organism pathway
Organism: Bacillus subtilis subsp. subtilis AG1839 (Prokaryotes > Bacteria > Bacilli > Bacillus)
Genes are placed on KEGG's reference pathway by orthology. The organism may not use every step.

## Reaction sequence 1
Step 1: D-Galactose <=> alpha-D-Galactose (R10619, EC 5.1.3.3). Catalysed by aldose 1-epimerase: galM (BSUB_01974).
Step 2: alpha-D-Galactose => alpha-D-Galactose 1-phosphate. ATP + alpha-D-Galactose <=> ADP + alpha-D-Galactose 1-phosphate (R01092, EC 2.7.1.6). Catalysed by galactokinase: galK (BSUB_04056).
Step 3: alpha-D-Galactose 1-phosphate + UDP-glucose <=> UDP-alpha-D-galactose + D-Glucose 1-phosphate. UDP-glucose + alpha-D-Galactose 1-phosphate <=> D-Glucose 1-phosphate + UDP-alpha-D-galactose (R00955, EC 2.7.7.12). Catalysed by UDPglucose--hexose-1-phosphate uridylyltransferase: galT (BSUB_04055).
Step 4: UDP-alpha-D-galactose <=> UDP-glucose. UDP-glucose <=> UDP-alpha-D-galactose (R00291, EC 5.1.3.2). Catalysed by UDP-glucose 4-epimerase: galE (BSUB_04125).

## Further reactions
D-Tagatose 6-phosphate <=> D-Tagatose 1,6-bisphosphate. D-Tagatose 6-phosphate + ATP <=> D-Tagatose 1,6-bisphosphate + ADP (R03236, EC 2.7.1.11). Catalysed by 6-phosphofructokinase 1: pfkA (BSUB_03107).
D-Tagatose 6-phosphate <=> D-Tagatose 1,6-bisphosphate. CTP + D-Tagatose 6-phosphate <=> CDP + D-Tagatose 1,6-bisphosphate (R03237, EC 2.7.1.11). Catalysed by 6-phosphofructokinase 1: pfkA.
D-Tagatose 6-phosphate <=> D-Tagatose 1,6-bisphosphate. UTP + D-Tagatose 6-phosphate <=> UDP + D-Tagatose 1,6-bisphosphate (R03238, EC 2.7.1.11). Catalysed by 6-phosphofructokinase 1: pfkA.
D-Tagatose 6-phosphate <=> D-Tagatose 1,6-bisphosphate. ITP + D-Tagatose 6-phosphate <=> IDP + D-Tagatose 1,6-bisphosphate (R03239, EC 2.7.1.11). Catalysed by 6-phosphofructokinase 1: pfkA.
D-Galactose <=> D-Tagatose (R13545, EC 5.3.1.4). Catalysed by L-arabinose isomerase: araA (BSUB_03068).
Lactose => alpha-D-Glucose + D-Galactose. Lactose + H2O <=> alpha-D-Glucose + D-Galactose (R01678, EC 3.2.1.23). Catalysed by beta-galactosidase: yesZ (BSUB_00781).
alpha-D-Glucose <=> alpha-D-Glucose 6-phosphate. ATP + alpha-D-Glucose <=> ADP + alpha-D-Glucose 6-phosphate (R01786, EC 2.7.1.2). Catalysed by glucokinase: glcK (BSUB_02662).
Galactan => D-Galactose. Galactan + H2O <=> D-Galactose + Galactan (R01105, EC 3.2.1.23). Catalysed by beta-galactosidase: yesZ; beta-galactosidase: ganA (BSUB_03641).
alpha-D-Galactosyl-(1->3)-1D-myo-inositol <=> D-Galactose + myo-Inositol. alpha-D-Galactosyl-(1->3)-1D-myo-inositol + H2O <=> myo-Inositol + D-Galactose (R01194, EC 3.2.1.22). Catalysed by alpha-galactosidase: melA (BSUB_03219).
Raffinose => Sucrose. Raffinose + H2O <=> D-Galactose + Sucrose (R01103, EC 3.2.1.22). Catalysed by alpha-galactosidase: melA.
Sucrose => D-Glucose + D-Fructose. Sucrose + H2O <=> D-Fructose + D-Glucose (R00801, EC 3.2.1.10, 3.2.1.20, 3.2.1.26). Catalysed by oligo-1,6-glucosidase: ycdG (BSUB_00333), malL (BSUB_03685); alpha-glucosidase: yugT (BSUB_03345); beta-fructofuranosidase: sacA (BSUB_04040).
Raffinose => Melibiose. Raffinose + H2O <=> Melibiose + D-Fructose (R02410, EC 3.2.1.26). Catalysed by beta-fructofuranosidase: sacA.
Melibiose => D-Galactose + D-Glucose. Melibiose + H2O <=> D-Galactose + D-Glucose (R01101, EC 3.2.1.22). Catalysed by alpha-galactosidase: melA.
Stachyose => D-Galactose + Raffinose. Stachyose + H2O <=> Raffinose + D-Galactose (R03634, EC 3.2.1.22). Catalysed by alpha-galactosidase: melA.
Stachyose => D-Gal alpha 1->6D-Gal alpha 1->6D-Glucose. Stachyose + H2O <=> D-Gal alpha 1->6D-Gal alpha 1->6D-Glucose + D-Fructose (R03635, EC 3.2.1.26). Catalysed by beta-fructofuranosidase: sacA.
D-Gal alpha 1->6D-Gal alpha 1->6D-Glucose => Melibiose + D-Galactose. D-Gal alpha 1->6D-Gal alpha 1->6D-Glucose + H2O <=> D-Galactose + Melibiose (R05549, EC 3.2.1.22). Catalysed by alpha-galactosidase: melA.
D-Glucose 1-phosphate <=> UDP-glucose. UTP + D-Glucose 1-phosphate <=> Diphosphate + UDP-glucose (R00289, EC 2.7.7.9). Catalysed by UTP--glucose-1-phosphate uridylyltransferase: yngB (BSUB_01956), ytdA (BSUB_03275), gtaB (BSUB_03798), BSUB_03802.
D-Glucose 1-phosphate <=> alpha-D-Glucose 6-phosphate (R00959, EC 5.4.2.2). Catalysed by phosphoglucomutase: pgcA (BSUB_01026).
3-beta-D-Galactosyl-sn-glycerol <=> Glycerol + D-Galactose. 3-beta-D-Galactosyl-sn-glycerol + H2O <=> D-Galactose + Glycerol (R01104, EC 3.2.1.22). Catalysed by alpha-galactosidase: melA.
Epimelibiose <=> D-Mannose + D-Galactose. Epimelibiose + H2O <=> D-Mannose + D-Galactose (R01329, EC 3.2.1.22). Catalysed by alpha-galactosidase: melA.
Melibiitol <=> D-Sorbitol + D-Galactose. Melibiitol + H2O <=> D-Sorbitol + D-Galactose (R02926, EC 3.2.1.22). Catalysed by alpha-galactosidase: melA.

Name of this pathway: Galactose metabolism - Bacillus subtilis subsp. subtilis AG1839
KEGG pathway bsut00052
Class: Metabolism > Carbohydrate metabolism

## Modules complete in this genome
Galactose degradation, Leloir pathway, galactose => alpha-D-glucose-1P (M00632)
UDP-Gal biosynthesis, Gal => UDP-Gal (M00554)
